Transport, Inner Membrane in Exiguobacterium aurantiacum DSM 6208
Subsystem of EMBL GEMs Exiguobacterium aurantiacum DSM 6208, a genome-scale metabolic model of Exiguobacterium aurantiacum DSM 6208. It holds 87 reactions and 30 genes.
The model file names no subsystems; reactions are grouped by the subsystem or pathway that their identifiers have in BiGG, VMH, KEGG or MetaCyc, so a group may be only a fragment of its pathway.

1. 1,2 diacylglycerol transport via flipping (periplasm to cytoplasm, n-C12:0) (12DGR120tipp)
   1,2-Diacyl-sn-glycerol (didodecanoyl, n-C12:0) [periplasm] → 1,2-Diacyl-sn-glycerol (didodecanoyl, n-C12:0) [cytosol]

2. 1,2 diacylglycerol transport via flipping (periplasm to cytoplasm, n-C14:0) (12DGR140tipp)
   1,2-Diacyl-sn-glycerol (ditetradecanoyl, n-C14:0) [periplasm] → 1,2-Diacyl-sn-glycerol (ditetradecanoyl, n-C14:0) [cytosol]

3. 1,2 diacylglycerol transport via flipping (periplasm to cytoplasm, n-C14:1) (12DGR141tipp)
   1,2-Diacyl-sn-glycerol (ditetradec-7-enoyl, n-C14:1) [periplasm] → 1,2-Diacyl-sn-glycerol (ditetradec-7-enoyl, n-C14:1) [cytosol]

4. 1,2 diacylglycerol transport via flipping (periplasm to cytoplasm, n-C16:1) (12DGR161tipp)
   1,2-Diacyl-sn-glycerol (dihexadec-9-enoyl, n-C16:1) [periplasm] → 1,2-Diacyl-sn-glycerol (dihexadec-9-enoyl, n-C16:1) [cytosol]

5. 1,2 diacylglycerol transport via flipping (periplasm to cytoplasm, n-C18:1) (12DGR181tipp)
   1,2-Diacyl-sn-glycerol (dioctadec-11-enoyl, n-C18:1) [periplasm] → 1,2-Diacyl-sn-glycerol (dioctadec-11-enoyl, n-C18:1) [cytosol]

6. 2-Acyl-sn-glycero-3-phosphatidate (n-C16:0) transporter via facilitated diffusion (periplasm) (2AGPA160tipp)
   2-hexadecanoyl-sn-glycerol 3-phosphate [periplasm] → 2-hexadecanoyl-sn-glycerol 3-phosphate [cytosol]

7. 2-Acyl-sn-glycero-3-phosphoethanolamine (n-C12:0) transporter via facilitated diffusion (periplasm) (2AGPE120tipp)
   2-Acyl-sn-glycero-3-phosphoethanolamine (n-C12:0) [periplasm] → 2-Acyl-sn-glycero-3-phosphoethanolamine (n-C12:0) [cytosol]

8. 2-Acyl-sn-glycero-3-phosphoethanolamine (n-C14:0) transporter via facilitated diffusion (periplasm) (2AGPE140tipp)
   2-Acyl-sn-glycero-3-phosphoethanolamine (n-C14:0) [periplasm] → 2-Acyl-sn-glycero-3-phosphoethanolamine (n-C14:0) [cytosol]

9. 2-Acyl-sn-glycero-3-phosphoethanolamine (n-C16:0) transporter via facilitated diffusion (periplasm) (2AGPE160tipp)
   2-Acyl-sn-glycero-3-phosphoethanolamine (n-C16:0) [periplasm] → 2-Acyl-sn-glycero-3-phosphoethanolamine (n-C16:0) [cytosol]

10. 2-Acyl-sn-glycero-3-phosphoethanolamine (n-C18:0) transporter via facilitated diffusion (periplasm) (2AGPE180tipp)
   2-Acyl-sn-glycero-3-phosphoethanolamine (n-C18:0) [periplasm] → 2-Acyl-sn-glycero-3-phosphoethanolamine (n-C18:0) [cytosol]

11. 2-Acyl-sn-glycero-3-phosphoethanolamine (n-C18:1) transporter via facilitated diffusion (periplasm) (2AGPE181tipp)
   2-Acyl-sn-glycero-3-phosphoethanolamine (n-C18:1) [periplasm] → 2-Acyl-sn-glycero-3-phosphoethanolamine (n-C18:1) [cytosol]

12. 2-Acyl-sn-glycero-3-phosphoglycerol (n-C12:0) transporter via facilitated diffusion (periplasm) (2AGPG120tipp)
   2-Acyl-sn-glycero-3-phosphoglycerol (n-C12:0) [periplasm] → 2-Acyl-sn-glycero-3-phosphoglycerol (n-C12:0) [cytosol]

13. 2-Acyl-sn-glycero-3-phosphoglycerol (n-C14:0) transporter via facilitated diffusion (periplasm) (2AGPG140tipp)
   2-Acyl-sn-glycero-3-phosphoglycerol (n-C14:0) [periplasm] → 2-Acyl-sn-glycero-3-phosphoglycerol (n-C14:0) [cytosol]

14. 2-Acyl-sn-glycero-3-phosphoglycerol (n-C16:1) transporter via facilitated diffusion (periplasm) (2AGPG161tipp)
   2-Acyl-sn-glycero-3-phosphoglycerol (n-C16:1) [periplasm] → 2-Acyl-sn-glycero-3-phosphoglycerol (n-C16:1) [cytosol]

15. 2-Acyl-sn-glycero-3-phosphoglycerol (n-C18:1) transporter via facilitated diffusion (periplasm) (2AGPG181tipp)
   2-Acyl-sn-glycero-3-phosphoglycerol (n-C18:1) [periplasm] → 2-Acyl-sn-glycero-3-phosphoglycerol (n-C18:1) [cytosol]

16. 2DHGLCNkt tpp (2DHGLCNkt_tpp)
   H+ [periplasm] + 2-Dehydro-D-gluconate [periplasm] → H+ [cytosol] + 2-Dehydro-D-gluconate [cytosol]

17. 3OXOADPt LPAREN pp RPAREN (3OXOADPt_pp)
   H+ [periplasm] + 3-Oxoadipate [periplasm] ⇌ H+ [cytosol] + 3-Oxoadipate [cytosol]

18. 4-hydroxybenzoaldehyde transport in via proton symport  (periplasm) (4HBALDt2pp)
   H+ [periplasm] + 4-Hydroxybenzaldehyde [periplasm] → H+ [cytosol] + 4-Hydroxybenzaldehyde [cytosol]

19. 4 hydroxyphenylacetate transport in via proton symport periplasm (4HOXPACt2pp)
   H+ [periplasm] + 4-Hydroxyphenylacetate [periplasm] → H+ [cytosol] + 4-Hydroxyphenylacetate [cytosol]
   Genes: WP_029336044.1 or WP_034799481.1

20. N-acetylmuramate transport via PEP:Pyr PTS (periplasm) (ACMUMptspp)
   Phosphoenolpyruvate [cytosol] + N-Acetylmuramate [periplasm] → N-acetylmuramate 6-phosphate [cytosol] + Pyruvate [cytosol]

21. L-arabinose transport via proton antiport (periplasm) (ARBt3ipp)
   L-Arabinose [cytosol] + H+ [periplasm] → H+ [cytosol] + L-Arabinose [periplasm]
   Genes: WP_024372503.1

22. Arginine/ornithine antiporter (periplasm) (ARGORNt7pp)
   Ornithine [cytosol] + L-Arginine [periplasm] ⇌ L-Arginine [cytosol] + Ornithine [periplasm]
   Genes: WP_034798877.1

23. Butanol transport via proton symport (periplasm) (BTOHt2rpp)
   H+ [periplasm] + Butanol [periplasm] ⇌ H+ [cytosol] + Butanol [cytosol]

24. Benzaldehyde transport in via proton symport (periplasm) (BZALt2pp)
   H+ [periplasm] + Benzaldehyde [periplasm] → H+ [cytosol] + Benzaldehyde [cytosol]

25. Calcium transport via ABC system (periplasm) (CA2abcpp), EC 3.6.3.8
   ATP [cytosol] + H2O [cytosol] + Calcium [periplasm] → ADP [cytosol] + Calcium [cytosol] + H+ [cytosol] + Phosphate [cytosol]
   Genes: WP_029335149.1

26. Catechol transport via diffusion   periplasm (CATECHOLtpp)
   Catechol [periplasm] ⇌ Catechol [cytosol]

27. Cellobiose transport via PEPPyr PTS (CELBpts)
   Phosphoenolpyruvate [cytosol] + Cellobiose [extracellular space] → Pyruvate [cytosol] + 6pgg c [cytosol]
   Genes: (WP_024369826.1 and WP_024371287.1 and WP_024371997.1) or (WP_021065301.1 and WP_024369826.1 and WP_024371287.1 and WP_024371995.1 and WP_024371997.1)

28. CO2 transporter via diffusion (periplasm) (CO2tpp)
   CO2 [periplasm] ⇌ CO2 [cytosol]
   Genes: none (spontaneous)

29. L-carnitine outward transport (H+ antiport) (CRNt2rpp)
   L-Carnitine [periplasm] + H+ [periplasm] ⇌ L-Carnitine [cytosol] + H+ [cytosol]

30. D-arabinose transport via proton antiport (periplasm) (DARBt3ipp)
   H+ [periplasm] + D Arabinose [cytosol] → H+ [cytosol] + D Arabinose [periplasm]
   Genes: WP_024371347.1 or WP_024372503.1

31. Ethanol reversible transport via diffusion (periplasm) (ETOHtrpp)
   Ethanol [periplasm] ⇌ Ethanol [cytosol]
   Genes: none (spontaneous)

32. Fatty-acid--CoA ligase (isovalerate transport via vectoral Co-A coupling) (FACOAL50It2pp)
   ATP [cytosol] + Coenzyme A [cytosol] + H+ [periplasm] + 3-Methylbutanoic acid [periplasm] → AMP [cytosol] + H+ [cytosol] + Diphosphate [cytosol] + Isovaleryl-CoA [cytosol]

33. Enterochelin transport (secretion) (FEENTERtpp)
   Enterochelin [cytosol] + H+ [periplasm] → H+ [cytosol] + Enterochelin [periplasm]
   Genes: WP_024372044.1

34. D-glucuronate transport via proton symport, reversible (periplasm) (GLCURt2rpp)
   D-Glucuronate [periplasm] + H+ [periplasm] ⇌ D-Glucuronate [cytosol] + H+ [cytosol]

35. Glycolate transport via proton symport, reversible (periplasm) (GLYCLTt2rpp)
   Glycolate [periplasm] + H+ [periplasm] ⇌ Glycolate [cytosol] + H+ [cytosol]
   Genes: WP_051638924.1

36. Glycerol transport via channel (periplasm) (GLYCtpp)
   Glycerol [cytosol] ⇌ Glycerol [periplasm]
   Genes: none (spontaneous)

37. H2O transport via diffusion (periplasm) (H2Otpp)
   H2O [periplasm] ⇌ H2O [cytosol]
   Genes: none (spontaneous)

38. Hydrogen transport diffusion (periplasm) (H2tpp)
   H2 [periplasm] ⇌ H2 [cytosol]
   Genes: none (spontaneous)

39. Hexanoate transport via proton symport, reversible (periplasm) (HEXt2rpp)
   H+ [periplasm] + Hexanoate (n-C6:0) [periplasm] ⇌ H+ [cytosol] + Hexanoate (n-C6:0) [cytosol]

40. L-histidine reversible transport via proton symport (periplasm) (HISt2rpp)
   H+ [periplasm] + L-Histidine [periplasm] ⇌ H+ [cytosol] + L-Histidine [cytosol]
   Genes: WP_081828270.1

41. L-isoleucine reversible transport via proton symport (periplasm) (ILEt2rpp)
   H+ [periplasm] + L-Isoleucine [periplasm] ⇌ H+ [cytosol] + L-Isoleucine [cytosol]
   Genes: WP_024372273.1

42. Na+/myo-inositol symporter (periplasm) (INOSTt4pp)
   Myo-Inositol [periplasm] + Sodium [periplasm] → Myo-Inositol [cytosol] + Sodium [cytosol]
   Genes: WP_029334143.1

43. L-alanyl-L-glutamate transport in via proton symport (periplasm) (LALALGLUtpp)
   L-alanine-L-glutamate [periplasm] + H+ [periplasm] → L-alanine-L-glutamate [cytosol] + H+ [cytosol]
   Genes: WP_029334994.1

44. L-leucine reversible transport via proton symport (periplasm) (LEUt2rpp)
   H+ [periplasm] + L-Leucine [periplasm] ⇌ H+ [cytosol] + L-Leucine [cytosol]
   Genes: WP_024372273.1

45. Methanol reversible transport via diffusion (periplasm) (MEOHtrpp)
   Methanol [periplasm] ⇌ Methanol [cytosol]
   Genes: none (spontaneous)

46. Methanesulfonate transport via ABC system (periplasm) (MSO3abcpp)
   ATP [cytosol] + H2O [cytosol] + Methanesulfonate [periplasm] → ADP [cytosol] + H+ [cytosol] + Methanesulfonate [cytosol] + Phosphate [cytosol]

47. Oxalate:Formate antiporter (periplasm) (OXFOt4pp)
   Formate [cytosol] + Oxalate [periplasm] ⇌ Oxalate [cytosol] + Formate [periplasm]

48. Phosphatidate transport via ABC system (n-C12:0, periplasm) (PA120abcpp)
   ATP [cytosol] + H2O [cytosol] + 1,2-didodecanoyl-sn-glycerol 3-phosphate [cytosol] → ADP [cytosol] + H+ [cytosol] + Phosphate [cytosol] + 1,2-didodecanoyl-sn-glycerol 3-phosphate [periplasm]
   Genes: WP_029335869.1 or WP_051638912.1

49. Phosphatidate transport via ABC system (n-C14:0, periplasm) (PA140abcpp)
   ATP [cytosol] + H2O [cytosol] + 1,2-ditetradecanoyl-sn-glycerol 3-phosphate [cytosol] → ADP [cytosol] + H+ [cytosol] + Phosphate [cytosol] + 1,2-ditetradecanoyl-sn-glycerol 3-phosphate [periplasm]
   Genes: WP_029335869.1 or WP_051638912.1

50. Phosphatidate transport via ABC system (n-C14:1, periplasm) (PA141abcpp)
   ATP [cytosol] + H2O [cytosol] + 1,2-ditetradec-7-enoyl-sn-glycerol 3-phosphate [cytosol] → ADP [cytosol] + H+ [cytosol] + Phosphate [cytosol] + 1,2-ditetradec-7-enoyl-sn-glycerol 3-phosphate [periplasm]
   Genes: WP_029335869.1 or WP_051638912.1

51. Phosphatidate transport via ABC system (n-C16:0, periplasm) (PA160abcpp)
   ATP [cytosol] + H2O [cytosol] + 1,2-dihexadecanoyl-sn-glycerol 3-phosphate [cytosol] → ADP [cytosol] + H+ [cytosol] + Phosphate [cytosol] + 1,2-dihexadecanoyl-sn-glycerol 3-phosphate [periplasm]
   Genes: WP_029335869.1 or WP_051638912.1

52. Phosphatidate transport via ABC system (n-C16:1, periplasm) (PA161abcpp)
   ATP [cytosol] + H2O [cytosol] + 1,2-dihexadec-9-enoyl-sn-glycerol 3-phosphate [cytosol] → ADP [cytosol] + H+ [cytosol] + Phosphate [cytosol] + 1,2-dihexadec-9-enoyl-sn-glycerol 3-phosphate [periplasm]
   Genes: WP_029335869.1 or WP_051638912.1

53. Phosphatidate transport via ABC system (n-C18:1, periplasm) (PA181abcpp)
   ATP [cytosol] + H2O [cytosol] + 1,2-dioctadec-11-enoyl-sn-glycerol 3-phosphate [cytosol] → ADP [cytosol] + H+ [cytosol] + Phosphate [cytosol] + 1,2-dioctadec-11-enoyl-sn-glycerol 3-phosphate [periplasm]
   Genes: WP_029335869.1 or WP_051638912.1

54. Phenylacetic acid transport via sodium symport MSF (PACt3)
   Sodium [periplasm] + Phenylacetic acid [periplasm] ⇌ Sodium [cytosol] + Phenylacetic acid [cytosol]

55. Phosphatidylethanolamine transport via ABC system (n-C12:0, periplasm) (PE120abcpp)
   ATP [cytosol] + H2O [cytosol] + Phosphatidylethanolamine (didodecanoyl, n-C12:0) [cytosol] → ADP [cytosol] + H+ [cytosol] + Phosphate [cytosol] + Phosphatidylethanolamine (didodecanoyl, n-C12:0) [periplasm]
   Genes: WP_029335869.1 or WP_051638912.1

56. Phosphatidylethanolamine transport via ABC system (n-C14:0, periplasm) (PE140abcpp)
   ATP [cytosol] + H2O [cytosol] + Phosphatidylethanolamine (ditetradecanoyl, n-C14:0) [cytosol] → ADP [cytosol] + H+ [cytosol] + Phosphate [cytosol] + Phosphatidylethanolamine (ditetradecanoyl, n-C14:0) [periplasm]
   Genes: WP_029335869.1 or WP_051638912.1

57. Phosphatidylethanolamine transport via ABC system (n-C16:0, periplasm) (PE160abcpp)
   ATP [cytosol] + H2O [cytosol] + Phosphatidylethanolamine (dihexadecanoyl, n-C16:0) [cytosol] → ADP [cytosol] + H+ [cytosol] + Phosphate [cytosol] + Phosphatidylethanolamine (dihexadecanoyl, n-C16:0) [periplasm]
   Genes: WP_029335869.1 or WP_051638912.1

58. Phosphatidylethanolamine transport via ABC system (n-C18:0, periplasm) (PE180abcpp)
   ATP [cytosol] + H2O [cytosol] + Phosphatidylethanolamine (dioctadecanoyl, n-C18:0) [cytosol] → ADP [cytosol] + H+ [cytosol] + Phosphate [cytosol] + Phosphatidylethanolamine (dioctadecanoyl, n-C18:0) [periplasm]
   Genes: WP_029335869.1 or WP_051638912.1

59. Phosphatidylethanolamine transport via ABC system (n-C18:1, periplasm) (PE181abcpp)
   ATP [cytosol] + H2O [cytosol] + Phosphatidylethanolamine (dioctadec-11-enoyl, n-C18:1) [cytosol] → ADP [cytosol] + H+ [cytosol] + Phosphate [cytosol] + Phosphatidylethanolamine (dioctadec-11-enoyl, n-C18:1) [periplasm]
   Genes: WP_029335869.1 or WP_051638912.1

60. Phosphatidylglycerophosphate transport via ABC system (n-C12:0, periplasm) (PGP120abcpp)
   ATP [cytosol] + H2O [cytosol] + Phosphatidylglycerophosphate (didodecanoyl, n-C12:0) [cytosol] → ADP [cytosol] + H+ [cytosol] + Phosphate [cytosol] + Phosphatidylglycerophosphate (didodecanoyl, n-C12:0) [periplasm]
   Genes: WP_029335869.1 or WP_051638912.1

61. Phosphatidylglycerophosphate transport via ABC system (n-C14:0, periplasm) (PGP140abcpp)
   ATP [cytosol] + H2O [cytosol] + Phosphatidylglycerophosphate (ditetradecanoyl, n-C14:0) [cytosol] → ADP [cytosol] + H+ [cytosol] + Phosphate [cytosol] + Phosphatidylglycerophosphate (ditetradecanoyl, n-C14:0) [periplasm]
   Genes: WP_029335869.1 or WP_051638912.1

62. Phosphatidylglycerophosphate transport via ABC system (n-C16:1, periplasm) (PGP161abcpp)
   ATP [cytosol] + H2O [cytosol] + Phosphatidylglycerophosphate (dihexadec-9-enoyl, n-C16:1) [cytosol] → ADP [cytosol] + H+ [cytosol] + Phosphate [cytosol] + Phosphatidylglycerophosphate (dihexadec-9-enoyl, n-C16:1) [periplasm]
   Genes: WP_029335869.1 or WP_051638912.1

63. Phosphatidylglycerophosphate transport via ABC system (n-C18:1, periplasm) (PGP181abcpp)
   ATP [cytosol] + H2O [cytosol] + Phosphatidylglycerophosphate (dioctadec-11-enoyl, n-C18:1) [cytosol] → ADP [cytosol] + H+ [cytosol] + Phosphate [cytosol] + Phosphatidylglycerophosphate (dioctadec-11-enoyl, n-C18:1) [periplasm]
   Genes: WP_029335869.1 or WP_051638912.1

64. Protoheme transport via ABC system (periplasm) (PHEMEabcpp), EC 3.6.3.41
   ATP [cytosol] + H2O [cytosol] + Protoheme [cytosol] → ADP [cytosol] + H+ [cytosol] + Phosphate [cytosol] + Protoheme [periplasm]

65. L-phenylalanine reversible transport via proton symport (periplasm) (PHEt2rpp)
   H+ [periplasm] + L-Phenylalanine [periplasm] ⇌ H+ [cytosol] + L-Phenylalanine [cytosol]
   Genes: WP_081828270.1

66. Phosphate transport in via three Na+ symporter (periplasm) (PIt7ipp)
   3 Sodium [periplasm] + Phosphate [periplasm] → 3 Sodium [cytosol] + Phosphate [cytosol]
   Genes: WP_029334205.1

67. Na+/Propionate symporter (periplasm) (PPAt4pp)
   Sodium [periplasm] + Propionate (n-C3:0) [periplasm] → Sodium [cytosol] + Propionate (n-C3:0) [cytosol]

68. L-proline reversible transport via proton symport (periplasm) (PROt2rpp)
   H+ [periplasm] + L-Proline [periplasm] ⇌ H+ [cytosol] + L-Proline [cytosol]
   Genes: WP_081828270.1

69. Na+/Proline-L symporter (periplasm) (PROt4pp)
   Sodium [periplasm] + L-Proline [periplasm] → Sodium [cytosol] + L-Proline [cytosol]
   Genes: WP_029334910.1

70. D-ribose transport via ABC system (periplasm) (RIBabcpp), EC 3.6.3.17
   ATP [cytosol] + H2O [cytosol] + D-Ribose [periplasm] → ADP [cytosol] + H+ [cytosol] + Phosphate [cytosol] + D-Ribose [cytosol]
   Genes: WP_081828271.1

71. L-serine via sodium symport (periplasm) (SERt4pp)
   Sodium [periplasm] + L-Serine [periplasm] → Sodium [cytosol] + L-Serine [cytosol]
   Genes: WP_029335691.1

72. Spermidine transport out via proton antiport (periplasm) (SPMDt3pp)
   Spermidine [cytosol] + H+ [periplasm] → H+ [cytosol] + Spermidine [periplasm]
   Genes: (WP_024371711.1 and WP_029334438.1) or (WP_029334438.1 and WP_029334439.1)

73. Taurine transport via ABC system (periplasm) (TAURabcpp), EC 3.6.3.36
   ATP [cytosol] + H2O [cytosol] + Taurine [periplasm] → ADP [cytosol] + H+ [cytosol] + Phosphate [cytosol] + Taurine [cytosol]

74. L-threonine  via sodium symport (periplasm) (THRt4pp)
   Sodium [periplasm] + L-Threonine [periplasm] → Sodium [cytosol] + L-Threonine [cytosol]
   Genes: WP_029335691.1

75. L-tryptophan reversible transport via proton symport (periplasm) (TRPt2rpp)
   H+ [periplasm] + L-Tryptophan [periplasm] ⇌ H+ [cytosol] + L-Tryptophan [cytosol]
   Genes: WP_081828270.1

76. L-tyrosine reversible transport via proton symport (periplasm) (TYRt2rpp)
   H+ [periplasm] + L-Tyrosine [periplasm] ⇌ H+ [cytosol] + L-Tyrosine [cytosol]
   Genes: WP_081828270.1

77. UHBZ1t LPAREN pp RPAREN (UHBZ1t_pp)
   H+ [periplasm] + 4-Hydroxybenzoate [periplasm] ⇌ 4-Hydroxybenzoate [cytosol] + H+ [cytosol]

78. L-valine reversible transport via proton symport (periplasm) (VALt2rpp)
   H+ [periplasm] + L-Valine [periplasm] ⇌ H+ [cytosol] + L-Valine [cytosol]
   Genes: WP_024372273.1

79. L-cysteine export via ABC system (cytoplasm to periplasm) (CYSabc2pp), EC 3.6.3.21
   ATP [cytosol] + L-Cysteine [cytosol] + H2O [cytosol] → ADP [cytosol] + H+ [cytosol] + Phosphate [cytosol] + L-Cysteine [periplasm]
   Genes: WP_029334151.1 and WP_029334152.1

80. L-cysteine uptake via ABC system (periplasm) (CYSabcpp), EC 3.6.3.21
   ATP [cytosol] + H2O [cytosol] + L-Cysteine [periplasm] → ADP [cytosol] + L-Cysteine [cytosol] + H+ [cytosol] + Phosphate [cytosol]

81. L-cysteine export via facilitated transport (CYStpp)
   L-Cysteine [cytosol] → L-Cysteine [periplasm]
   Genes: WP_029335903.1

82. Glutathione export via ABC system (cytoplasm to periplasm) (GTHRDabc2pp)
   ATP [cytosol] + Reduced glutathione [cytosol] + H2O [cytosol] → ADP [cytosol] + H+ [cytosol] + Phosphate [cytosol] + Reduced glutathione [periplasm]
   Genes: WP_029334886.1 or (WP_029334151.1 and WP_029334152.1)

83. Reduced glutathione via ABC system (periplasm) (GTHRDabcpp)
   ATP [cytosol] + H2O [cytosol] + Reduced glutathione [periplasm] → ADP [cytosol] + Reduced glutathione [cytosol] + H+ [cytosol] + Phosphate [cytosol]

84. Lactose transport via proton aniport (periplasm) (LCTSt3ipp)
   Lactose [cytosol] + H+ [periplasm] → H+ [cytosol] + Lactose [periplasm]
   Genes: WP_024372503.1

85. Lactose transport via proton symport (periplasm) (LCTStpp)
   H+ [periplasm] + Lactose [periplasm] ⇌ H+ [cytosol] + Lactose [cytosol]

86. Melibiose transport in via symport (periplasm) (MELIBt2pp)
   H+ [periplasm] + Melibiose [periplasm] → H+ [cytosol] + Melibiose [cytosol]

87. Melibiose transport in via antiport (periplasm) (MELIBt3ipp)
   Melibiose [cytosol] + H+ [periplasm] → H+ [cytosol] + Melibiose [periplasm]
   Genes: WP_024372503.1

Genes: WP_029336044.1, WP_034799481.1, WP_024372503.1, WP_034798877.1, WP_029335149.1, WP_024369826.1, WP_024371287.1, WP_024371997.1, WP_021065301.1, WP_024371995.1, WP_029334151.1, WP_029334152.1, WP_029335903.1, WP_024371347.1, WP_024372044.1, WP_051638924.1, WP_029334886.1, WP_081828270.1, WP_024372273.1, WP_029334143.1, WP_029334994.1, WP_029335869.1, WP_051638912.1, WP_029334205.1, WP_029334910.1, WP_081828271.1, WP_029335691.1, WP_024371711.1, WP_029334438.1, WP_029334439.1